phospholipid biosynthesis (CL(19:0cycv8c/17:0cycw7c/19:0cycv8c/14:0))

Organism: Pseudomonas aeruginosa PAO1
Source: PAMDB

Proteins:
Glycerol-3-phosphate acyltransferase (plsB, PA3673); Phosphatidylserine decarboxylase proenzyme (psd, PA4957)

Metabolites:
Coenzyme A; Dihydroxyacetone phosphate; Carbon dioxide; NADP; NADPH; Pyrophosphate; Hydrogen Ion; Cytidine triphosphate; Cytidine monophosphate; Glycerol 3-phosphate; Stearoyl-CoA; Ethanolamine